One subsystem of AGORA2 Streptococcus agalactiae GB00588, a genome-scale metabolic model of Streptococcus agalactiae GB00588, version 2.01: 12 reactions and 13 genes.

reaction | equation | compartment | EC | gene rule | PMID
ATP:2-deoxy-5-hydroxymethylcytidine-5-diphosphate phosphotransferase | 2-Deoxy-5-hydroxymethylcytidine-5-diphosphate + ATP <=> 2-Deoxy-5-hydroxymethylcytidine-5-triphosphate + ADP | cytosol | - | WP_000438314.1 | -
dCMP deaminase irreversible | dCMP + H2O + H+ => dUMP + Ammonium | cytosol | - | SAG0331_RS114275 | -
5-Nucleotidase (dUMP) | dUMP + H2O => Deoxyuridine + phosphate | cytosol | 3.1.3.5, 3.1.3.89 | SAG0331_RS112815 | -
dCTP aminohydrolase (dUMP-forming) | dCTP + 2 H2O => dUMP + Ammonium + Diphosphate | cytosol | - | WP_000526762.1 or SAG0331_RS110790 | -
DUTP Diphosphatase | dUTP + H2O => dUMP + H+ + Diphosphate | cytosol | 3.6.1.-, 3.6.1.23, 3.6.1.9 | (SAG0331_RS117605 or WP_000049186.1) or (SAG0331_RS117475 or WP_000905327.1) | -
5-Nucleotidase (UMP) | H2O + UMP => phosphate + Uridine | cytosol | 3.1.3.5 | SAG0331_RS112815 | -
Pyrimidine-Nucleoside Phosphorylase (Uracil) | phosphate + Uridine <=> alpha-D-Ribose 1-phosphate + uracil | cytosol | 2.4.2.2, 2.4.2.3 | SAG0331_RS116670 or SAG0331_RS120330 or udp | -
5-Nucleotidase (dCMP) | dCMP + H2O => Deoxycytidine + phosphate | cytosol | 3.1.3.5, 3.1.3.89 | SAG0331_RS112815 | -
Deoxycytidine Deaminase | Deoxycytidine + H2O + H+ => Deoxyuridine + Ammonium | cytosol | 3.5.4.5 | (WP_000526762.1 or SAG0331_RS110790) or SAG0331_RS119725 | -
5-Nucleotidase (CMP) | CMP + H2O => Cytidine + phosphate | cytosol | 3.1.3.5, 3.1.3.91 | SAG0331_RS112815 | -
Cytidine Deaminase | Cytidine + H2O + H+ => Ammonium + Uridine | cytosol | 3.5.4.5 | (WP_000526762.1 or SAG0331_RS110790) or SAG0331_RS119725 | -
5-Nucleotidase (dTMP) | dTMP + H2O => phosphate + Thymidine | cytosol | 3.1.3.35, 3.1.3.5, 3.1.3.89 | SAG0331_RS112815 | -

Genes: WP_000438314.1, WP_000526762.1, SAG0331_RS110790, SAG0331_RS119725, SAG0331_RS114275, SAG0331_RS117605, WP_000049186.1, SAG0331_RS117475, WP_000905327.1, SAG0331_RS112815, SAG0331_RS116670, SAG0331_RS120330, udp

Subsystem: Pyrimidine catabolism